Pathway: Acarbose and validamycin biosynthesis - Rhodoferax sp. AJA081-3
KEGG pathway rhoa00525
Organism: Rhodoferax sp. AJA081-3 (Prokaryotes > Bacteria > Betaproteobacteria > Rhodoferax)
Derived from the reference map by orthology, which does not show that the pathway is active here.
Class: Metabolism > Biosynthesis of other secondary metabolites

Reactions
* D-Glucose 1-phosphate => dTDP-glucose. dTTP + D-Glucose 1-phosphate <=> Diphosphate + dTDP-glucose (R02328, EC 2.7.7.24). Catalysed by glucose-1-phosphate thymidylyltransferase: rfbA (HZ993_22790).
* dTDP-glucose => dTDP-4-oxo-6-deoxy-D-glucose. dTDP-glucose <=> dTDP-4-oxo-6-deoxy-D-glucose + H2O (R06513, EC 4.2.1.46). Catalysed by dTDP-glucose 4,6-dehydratase: rfbB (HZ993_22780).
